# Cardiolipin Biosynthesis CL(20:5(5Z,8Z,11Z,14Z,17Z)/16:0/18:4(6Z,9Z,12Z,15Z)/22:5(4Z,7Z,10Z,13Z,16Z)) (SMP0682181)

Organism: Rattus norvegicus
Category: Metabolite Pathway / Metabolic

## Description
Cardiolipin (CL) is an important component of the inner mitochondrial membrane where it constitutes about 20% of the total lipid composition. It is essential for the optimal function of numerous enzymes that are involved in mitochondrial energy metabolism (Wikipedia). Cardiolipin biosynthesis occurs mainly in the mitochondria, but there also exists an alternative synthesis route for CDP-diacylglycerol that takes place in the endoplasmic reticulum. This second route may supplement this pathway. All membrane-localized enzymes are coloured dark green in the image. First, dihydroxyacetone phosphate (or glycerone phosphate) from glycolysis is used by the cytosolic enzyme glycerol-3-phosphate dehydrogenase [NAD(+)] to synthesize sn-glycerol 3-phosphate. Second, the mitochondrial outer membrane enzyme glycerol-3-phosphate acyltransferase esterifies an acyl-group to the sn-1 position of sn-glycerol 3-phosphate to form 1-acyl-sn-glycerol 3-phosphate (lysophosphatidic acid or LPA). Third, the enzyme 1-acyl-sn-glycerol-3-phosphate acyltransferase converts LPA into phosphatidic acid (PA or 1,2-diacyl-sn-glycerol 3-phosphate) by esterifying an acyl-group to the sn-2 position of the glycerol backbone. PA is then transferred to the inner mitochondrial membrane to continue cardiolipin synthesis. Fourth, magnesium-dependent phosphatidate cytidylyltransferase catalyzes the conversion of PA into CDP-diacylglycerol. Fifth, CDP-diacylglycerol--glycerol-3-phosphate 3-phosphatidyltransferase synthesizes phosphatidylglycerophosphate (PGP). Sixth, phosphatidylglycerophosphatase and protein-tyrosine phosphatase dephosphorylates PGP to form phosphatidylglycerol (PG). Last, cardiolipin synthase catalyzes the synthesis of cardiolipin by transferring a phosphatidyl group from a second CDP-diacylglycerol to PG. It requires a divalent metal cation cofactor.

## References
PMID 15057822, PMID 22673903, PMID 15489334, PMID 15632090